AGORA2 Helicobacter pylori GAMchJs136i: Vitamin B12 metabolism
Organism: Helicobacter pylori GAMchJs136i
10 reactions and 1 gene.
Reactions are grouped by the subsystem they have in other AGORA2 strains.

- ATP + Cobinamide + H+ <=> Adenosyl cobinamide + triphosphate(5-) in the cytoplasm. Cobinamide adenyltransferase (EC 2.5.1.17), no gene assigned.
- Adenosyl cobinamide + ATP => Adenosyl cobinamide phosphate + ADP + H+ in the cytoplasm. Adenosyl cobinamide kinase (EC 2.7.1.156), no gene assigned.
- Adenosyl cobinamide phosphate + GTP + H+ => Adenosine-GDP-cobinamide + Diphosphate in the cytoplasm. Adenosyl cobinamide phosphate guanyltransferase (EC 2.7.1.156), no gene assigned.
- Adenosine-GDP-cobinamide + N1-(alpha-D-ribosyl)-5,6-dimethylbenzimidazole => Adenosylcobalamin + GMP + H+ in the cytoplasm. Adenosylcobalamin 5-phosphate synthase (EC 3.1.3.73), no gene assigned.
- 2 S-Adenosyl-L-methionine + Coproporphyrinogen III => 2 CO2 + 2 5-Deoxyadenosine + 2 L-methionine + Protoporphyrinogen IX in the cytoplasm. Oxygen Independent coproporphyrinogen-III oxidase (EC 1.3.99.22), encoded by HMPREF1436_RS03520.
- 3 Fumarate + Protoporphyrinogen IX => Protoporphyrin + 3 Succinate in the cytoplasm. protoporphyrinogen oxidase (anaerobic) (EC 1.3.3.4), no gene assigned.
- N1-(5-Phospho-alpha-D-ribosyl)-5,6-dimethylbenzimidazole + H2O => phosphate + N1-(alpha-D-ribosyl)-5,6-dimethylbenzimidazole in the cytoplasm. alpha-ribazole 5-phosphate phosphatase (EC 3.1.3.-), no gene assigned.
- 2 S-Adenosyl-L-methionine + Uroporphyrinogen III => 2 S-Adenosyl-L-homocysteine + dihydrosirohydrochlorin + H+ in the cytoplasm. uroporphyrinogen methyltransferase (EC 2.1.1.107), no gene assigned.
- dihydrosirohydrochlorin + NAD+ => H+ + NADH + sirohydrochlorin in the cytoplasm. sirohydrochlorin dehydrogenase (NAD) (EC 1.3.1.76, 2.1.1.107), no gene assigned.
- Fe2+ + sirohydrochlorin => 3 H+ + Siroheme in the cytoplasm. sirohydrochlorin ferrochelatase (EC 2.1.1.107, 1.3.1.76, 4.99.1.4), no gene assigned.